One subsystem of filtered-Reactions.tbl (DriesClose/Validation-PaRMMoSaHN), a genome-scale metabolic model of an organism or community that the file does not name: 4 reactions and 1 gene.

reaction | equation | compartment | EC | gene rule | PMID
rxn03391 | S-Adenosyl-L-methionine + 2-Hexaprenyl-6-methoxy-1,4-benzoquinone => H+ + S-Adenosyl-homocysteine + 2-Hexaprenyl-3-methyl-6-methoxy-1,4-benzoquinone | cytosol | 2.1.1.201 | KDHFCO_03975 | -
rxn03397_c0 | S-Adenosyl-L-methionine + 2-Octaprenyl-6-methoxy-1,4-benzoquinone => H+ + S-Adenosyl-homocysteine + 2-Octaprenyl-3-methyl-6-methoxy-1,4-benzoquinone | cytosol | 2.1.1.201 | KDHFCO_03975 | -
2-Octaprenyl-6-methoxy-benzoquinol methylase | S-Adenosyl-L-methionine + 2-Octaprenyl-6-methoxy-1,4-benzoquinol => H+ + S-Adenosyl-homocysteine + 2-Octaprenyl3-methyl-6-methoxy- 1,4-benzoquinol | cytosol | 2.1.1.201 | KDHFCO_03975 | -
R08774 | S-Adenosyl-L-methionine + 2-Polyprenyl-6-methoxy-1,4-benzoquinone => H+ + S-Adenosyl-homocysteine + 2-Polyprenyl-3-methyl-6-methoxy-1,4-benzoquinone | cytosol | 2.1.1.201 | KDHFCO_03975 | -

Subsystem: ubiquinol-6 biosynthesis from 4-aminobenzoate (yeast)